Nitrogen metabolism in Escherichia coli 96 0932
Subsystem of AGORA2 Escherichia coli 96 0932, a genome-scale metabolic model of Escherichia coli 96 0932, version 2.01. It holds 7 reactions and 6 genes.

1. carbamate hydro-lyase, EC 4.2.1.104
   Cyanate + Water -> Carbamate  (cytosol)
   Genes: WP_000616247.1 or EC960932_RS21400

2. carbamate hydro-lyase, EC 4.2.1.104
   Carbamate + 2 proton <-> Carbon dioxide + Ammonium  (cytosol)
   Genes: EC960932_RS21400 or WP_000616247.1

3. Cyanate C-N-lyase
   Cyanate + proton + Bicarbonate <-> Carbamate + Carbon dioxide  (cytosol)
   Genes: WP_000616247.1 or EC960932_RS21400

4. NADH:hydroxylamine oxidoreductase
   Water + Nicotinamide adenine dinucleotide + Ammonium <-> 2 proton + Hydroxylamine + Nicotinamide adenine dinucleotide - reduced  (cytosol)
   Genes: WP_000458817.1 or EC960932_RS18725

5. nitric oxide dioxygenase, EC 1.14.12.17
   Nicotinamide adenine dinucleotide - reduced + 2 Nitric oxide + 2 O2 -> proton + Nicotinamide adenine dinucleotide + 2 Nitrate  (cytosol)
   Genes: 1005413.3.3381_88.peg

6. nitric oxide dioxygenase, EC 1.14.12.17
   Nicotinamide adenine dinucleotide phosphate - reduced + 2 Nitric oxide + 2 O2 -> proton + Nicotinamide adenine dinucleotide phosphate + 2 Nitrate  (cytosol)
   Genes: 1005413.3.3381_88.peg

7. Ureidoglycolate hydrolase, EC 3.5.3.19
   Water + 2 proton + (-)-Ureidoglycolate -> Carbon dioxide + glyoxylate + 2 Ammonium  (cytosol)
   Genes: EC960932_RS20535

Genes: WP_000616247.1, EC960932_RS21400, WP_000458817.1, EC960932_RS18725, 1005413.3.3381_88.peg, EC960932_RS20535